Galactose metabolism in Enterococcus faecalis TX0630
Subsystem of AGORA2 Enterococcus faecalis TX0630, a genome-scale metabolic model of Enterococcus faecalis TX0630, version 2.01. It holds 13 reactions and 24 genes.

- H2O + Lactose 6-phosphate <-> 6-Phospho-D-galactose + D-glucose in the cytosol. 6-phospho-beta-galactosidase (EC 3.2.1.85), no gene assigned.
- H2O + Lactose 6-phosphate <-> 6-Phospho-D-galactose + beta D-glucose in the cytosol. 6-phospho-beta-galactosidase (EC 3.2.1.85), encoded by WP_002290548.1 or HMPREF9511_RS11595. MetaNetX MNXR59466.
- 6-Phospho-D-galactose <-> D-Tagatose 6-phosphate in the cytosol. galactose-6-phosphate isomerase (EC 5.3.1.26), encoded by HMPREF9511_RS11565 or HMPREF9511_RS11570. MetaNetX MNXR55526.
- 3-Ketolactose + H2O <-> 3-Keto-beta-D-galactose + beta D-glucose in the cytosol. 3-Ketolactose galactohydrolase, encoded by WP_002380382.1 or WP_002297670.1 or HMPREF9511_RS13415.
- 2-Dehydro-3-deoxy-D-galactonate 6-phosphate <-> Glyceraldehyde 3-phosphate + Pyruvate in the cytosol. 2-dehydro-3-deoxy-6-phosphogalactonate aldolase (EC 4.1.2.21), encoded by WP_002354733.1 or HMPREF9511_RS20015. MetaNetX MNXR55208.
- D-Tagatose 1,6-biphosphate <-> Dihydroxyacetone phosphate + Glyceraldehyde 3-phosphate in the cytosol. Tagatose-bisphosphate aldolase (EC 4.1.2.40), encoded by HMPREF9511_RS11580 or HMPREF9511_RS13405 or HMPREF9511_RS09110. MetaNetX MNXR51075.
- D-Galactonate -> 2-Dehydro-3-deoxy-D-galactonate + H2O in the cytosol. galactonate dehydratase (EC 4.2.1.6), encoded by WP_002362832.1 or WP_002362832.1. MetaNetX MNXR2500.
- H2O + Lactose -> D-Galactose + D-glucose in the cytosol. b-galactosidase (EC 3.2.1.23), encoded by (WP_002297670.1 or HMPREF9511_RS13415 or WP_002380382.1) or (WP_002380382.1 or HMPREF9511_RS13415 or WP_002297670.1). MetaNetX MNXR93705.
- ATP + D-Galactose -> ADP + D-galactopyranose 1-phosphate + H+ in the cytosol. Galactokinase (EC 2.7.1.6), encoded by HMPREF9511_RS18475 or WP_002382071.1. MetaNetX MNXR32659.
- D-galactopyranose 1-phosphate + H+ + UTP <-> Diphosphate + UDP-D-galactose(2-) in the cytosol. Galactose-1-Phosphate Uridylyltransferase (EC 2.7.7.10, 2.7.7.64), encoded by HMPREF9511_RS16835 or HMPREF9511_RS04405 or WP_002380784.1 or WP_002393497.1. Rhea 14212; KEGG R00502; MetaNetX MNXR100014.
- UDPglucose <-> UDP-D-galactose(2-) in the cytosol. UDPglucose 4-Epimerase (EC 5.1.3.2), encoded by HMPREF9511_RS09360 or HMPREF9511_RS08600 or HMPREF9511_RS11885. KEGG R00291; MetaNetX MNXR105057.
- D-galactopyranose 1-phosphate + UDPglucose <-> D-Glucose 1-phosphate + UDP-D-galactose(2-) in the cytosol. UDPglucose-Hexose-1-Phosphate Uridylyltransferase (EC 2.7.7.12), no gene assigned. KEGG R00955; MetaNetX MNXR105090.
- D-Glucose 1-phosphate + H+ + UTP <-> Diphosphate + UDPglucose in the cytosol. UTP-Glucose-1-Phosphate Uridylyltransferase (EC 2.7.7.9), encoded by HMPREF9511_RS13690 or WP_002360159.1. MetaNetX MNXR69105.

Genes: WP_002290548.1, HMPREF9511_RS11595, WP_002354733.1, HMPREF9511_RS20015, HMPREF9511_RS11565, HMPREF9511_RS11570, WP_002362832.1, HMPREF9511_RS18475, WP_002382071.1, HMPREF9511_RS16835, HMPREF9511_RS04405, WP_002380784.1, WP_002393497.1, HMPREF9511_RS13690, WP_002360159.1, WP_002380382.1, WP_002297670.1, HMPREF9511_RS13415, HMPREF9511_RS11580, HMPREF9511_RS13405, HMPREF9511_RS09110, HMPREF9511_RS09360, HMPREF9511_RS08600, HMPREF9511_RS11885